One subsystem of Path2Models BMID000000140223, a genome-scale metabolic model of Haemophilus somnus (strain 129Pt): 4 reactions and 7 genes.
The model assigns no subsystems; reactions are grouped by the KEGG pathway of their KEGG reaction, so a group may be only a fragment of its pathway. Arrows are two-way because the pipeline did not curate directions.

reaction | equation | compartment | EC | gene rule | PMID
acetyl-CoA:phosphate acetyltransferase | CoA + acetyl phosphate(2-) <=> acetyl-CoA(4-) + phosphate | intracellular | 2.3.1.8 | HS_0802 or MetaCyc_GJ7V_834_MONOMER | -
ATP:acetate phosphotransferase | acetyl phosphate(2-) + ADP <=> acetate + ATP | intracellular | 2.7.2.1, 2.7.2.15 | HS_0803 or MetaCyc_GJ7V_835_MONOMER | -
L-glutamate:NAD+ oxidoreductase (deaminating) | H2O + NAD(+) + L-glutamate <=> H(+) + NADH(2-) + NH4(+) + 2-oxoglutarate | intracellular | 1.4.1.2, 1.4.1.3, 1.4.1.4 | HS_1339 or HS_0838 | -
L-Alanine:NAD+ oxidoreductase (deaminating) | H2O + L-alanine zwitterion + NAD(+) <=> H(+) + NADH(2-) + NH4(+) + pyruvate | intracellular | 1.4.1.1 | HS_0619 | -

Subsystem: Taurine and hypotaurine metabolism